lane122s000519_bin.3.s (franciscozorrilla/soil_auxo): Exchange and demand reactions
Organism: an organism or community that the file does not name
195 reactions.

Boundary reactions, cytosol, leaves the system: 2-Octaprenyl-6-hydroxyphenol; P-Cresol; Molybdate; Siroheme.

Boundary reactions, extracellular space, both ways: 2,3-diaminopropionate; 3 AMP; 3 CMP; 3-Methylbutanoic acid; 3 UMP; 4-Aminobutanoate; 4-Hydroxybenzaldehyde; 4-Hydroxyphenylacetate; Trans 4 Hydroxy L proline; 5-Aminopentanoate; 5-Dehydro-D-gluconate; 5'-deoxyribose; L-Cysteate; L Arabinitol; Acetate; Acetaldehyde; N-Acetyl-D-glucosamine; N-Acetyl-L-glutamate; R Acetoin; Adenine; D-Alanine; L-Alanine; N-Acetyl-D-glucosamine(anhydrous)N-Acetylmuramic acid; L-Arabinose; Arbutin 6-phosphate; Arbutin; L-Arginine; D-Aspartate; L-Aspartate; Biotin; Butanol; Butyrate (n-C4:0); Butanesulfonate; Butanesulfonate; Benzoate; Calcium; Cellobiose; Cys Gly; Choline; Citrate; Chloride; CO2; Coenzyme A; Co2+; Coprogen; Coprogen unloaded (no Fe(III)); Copper; Hydrogen cyanide; L-Cysteine; 2,3-dihydroxybenzoate; Decanoate (n-C10:0); Dodecanoate (n-C12:0); Deoxyribose; 1-deoxy-D-xylulose; Enterochelin; Ethanolamine; Ethanesulfonate; Ethanesulfonate; Ethanol; Fe2+; Iron (Fe3+); Fe(III)dicitrate; Fe(III)hydroxamate; Fe(III)hydoxamate, unloaded; Ferrypyoverdine P putida KT2440 specific; Fe-enterobactin; Generic ferrioxamine-Fe-III; Ferroxamine minus Fe(3); Folate; Formate; D-Fructose; Fumarate; Sn-Glycero-3-phosphocholine; Beta D-Galactose; D-Galactose; D-Galactarate; D-Galactonate; D Galactarate; Galactomannan(n=4 repeat units mannose, alpha-1,4 man); Galactomannan(n=6 repeat units mannose, alpha-1,4 man); Galactitol; D-Galacturonate; D-Glucosamine; D-Glucose; Glucomannan (n=4 repeat units, glc beta-1,4 man); Glucomannan (n=6 repeat units, glc beta-1,4 man); D-Glucuronate; L-Glutamine; L-Glutamate; Glycine betaine; Glycerol 2-phosphate; Glycerol 3-phosphate; Glycerol; Guanine; Hydrogen; H2O; Hydrogen sulfide; H+; Bicarbonate; Hexadecanoate (n-C16:0); Hexadecenoate (n-C16:1); Hexanesulfonate; L-Homoserine; Hexanoate (n-C6:0); Hypoxanthine; Isobutyrate; L-Isoleucine; Indole; Myo-Inositol; Isethionic acid; Isethionate; Potassium; Lactose; L-Leucine; L-Lysine; D-Malate; L-Malate; Maltose; Maltohexaose; Maltotriose; Maltotetraose; D-Mannose; Melibiose; Methanol; L-Methionine; L methionine R oxide; Magnesium; Manganese; D-Mannitol; Molybdate; Methanesulfonate; Ammonium; NMN; Nitrite; Nitrate; Nitric oxide; O2; Oxaloacetate; Octadecanoate (n-C18:0); Octadecenoate (n-C18:1); Octanoate (n-C8:0); Ornithine; Orotate; Oxalate; Phenylacetic acid; L-Phenylalanine; Protoheme; Phosphate; Propionate (n-C3:0); Propanoyl phosphate.

Boundary reactions, extracellular space, both ways: 1-Propanol; L-Proline; L-Prolinylglycine; Pentanoate; Putrescine; Pyoverdine P putida specific; Pyruvate; Raffinose; Ribitol; D-Ribose; L-Rhamnose; N Ribosylnicotinamide; Sulfur; Salmochelin-S4; Salmochelin-S4-Fe-III; D-Sorbitol; Selenate; Shikimate; Selenite; Sulfite; Sulfate; Spermidine; Sucrose; Sulfoacetate; Sulfoacetate; Taurine; Thiocyanate; Thiamin; L-Threonine; Trehalose; L-Tryptophan; Thiosulfate; Tetradecanoate (n-C14:0); Tetradecenoate (n-C14:1); L-Tyrosine; Urate; L-Valine; Xanthine; D-Xylose; L-Xylulose; Zinc.